Water-water cycle in an organism or community that the file does not name (part 33 of 57)
Subsystem of Model Exported from COBRA Toolbox (emilpaulitz/PCM), a genome-scale metabolic model of an organism or community that the file does not name. It holds 1323 reactions and 61 genes.

reaction | equation | compartment | EC | gene rule | PMID
photosystem II | 2 H2O, water [chloroplast] + 4 H+, proton [chloroplast] + 4 Photon [chloroplast] + 2 Plastoquinone-9 [chloroplast] + 0.00851752 prot_G00277 [chloroplast] + 0.00847227 prot_G00279 [chloroplast] + 0.0043989 prot_G00287 [chloroplast] + 0.00585607 prot_G00307 [chloroplast] + 0.00411388 prot_G00566 [chloroplast] + 0.00354605 prot_G00567 [chloroplast] + 0.00334461 prot_G00915 [chloroplast] + 0.00747528 prot_G01159 [chloroplast] + 0.0106272 prot_G01304 [chloroplast] + 0.0170967 prot_G01604 [chloroplast] + 0.0118793 prot_G01643 [chloroplast] + 0.00340117 prot_G01676 [chloroplast] + 0.00884852 prot_G01678 [chloroplast] + 0.0266649 prot_G01705 [chloroplast] + 0.00342562 prot_P56779 [chloroplast] + 0.00150243 prot_P56781 [chloroplast] + 0.0025454 prot_P56782 [chloroplast] + 0.00239724 prot_P56790 [chloroplast] + 0.00163125 prot_P60129 [chloroplast] + 0.00139477 prot_P61839 [chloroplast] + 0.00161446 prot_P62095 [chloroplast] + 0.00152104 prot_P62100 [chloroplast] + 0.00138054 prot_P62109 [chloroplast] + 0.00172321 prot_P62113 [chloroplast] → O2, oxygen [chloroplast] + 4 H+, proton [thylakoidLumen] + 2 Plastoquinol-9 [chloroplast] | several | 1.10.3.9 | ATTaz_0_CG10250 and ATTaz_0_CG10360 and ATTaz_0_CG10850 and ATTaz_0_CG10860 and ATTaz_0_CG11200 and ATTaz_0_1G15460 and ATTaz_0_1G42060 and ATTaz_0_1G59500 and ATTaz_0_1G70150 and ATTaz_0_2G13910 and ATTaz_0_2G29660 and ATTaz_0_3G30370 and ATTaz_0_4G14310 and ATTaz_0_5G64940 and AtCg00070 and AtCg00080 and AtCg00220 and AtCg00300 and AtCg00550 and AtCg00560 and AtCg00570 and AtCg00580 and AtCg00690 and AtCg00700 | -
photosystem II | 2 H2O, water [chloroplast] + 4 H+, proton [chloroplast] + 4 Photon [chloroplast] + 2 Plastoquinone-9 [chloroplast] + 0.00851752 prot_G00277 [chloroplast] + 0.00847227 prot_G00279 [chloroplast] + 0.0043989 prot_G00287 [chloroplast] + 0.00585607 prot_G00307 [chloroplast] + 0.00411388 prot_G00566 [chloroplast] + 0.00354605 prot_G00567 [chloroplast] + 0.00334461 prot_G00915 [chloroplast] + 0.00747528 prot_G01159 [chloroplast] + 0.0106272 prot_G01304 [chloroplast] + 0.00340117 prot_G01583 [chloroplast] + 0.0170967 prot_G01597 [chloroplast] + 0.0118793 prot_G01643 [chloroplast] + 0.0266649 prot_G01705 [chloroplast] + 0.0114665 prot_G01724 [chloroplast] + 0.00342562 prot_P56779 [chloroplast] + 0.00150243 prot_P56781 [chloroplast] + 0.0025454 prot_P56782 [chloroplast] + 0.00239724 prot_P56790 [chloroplast] + 0.00163125 prot_P60129 [chloroplast] + 0.00139477 prot_P61839 [chloroplast] + 0.00161446 prot_P62095 [chloroplast] + 0.00152104 prot_P62100 [chloroplast] + 0.00138054 prot_P62109 [chloroplast] + 0.00172321 prot_P62113 [chloroplast] → O2, oxygen [chloroplast] + 4 H+, proton [thylakoidLumen] + 2 Plastoquinol-9 [chloroplast] | several | 1.10.3.9 | ATTaz_0_CG10310 and ATTaz_0_CG10360 and ATTaz_0_CG10560 and ATTaz_0_CG11080 and ATTaz_0_CG11200 and ATTaz_0_1G15460 and ATTaz_0_1G42060 and ATTaz_0_1G59500 and ATTaz_0_1G70150 and ATTaz_0_2G13910 and ATTaz_0_2G29660 and ATTaz_0_3G30370 and ATTaz_0_4G14310 and ATTaz_0_5G64940 and AtCg00070 and AtCg00080 and AtCg00220 and AtCg00300 and AtCg00550 and AtCg00560 and AtCg00570 and AtCg00580 and AtCg00690 and AtCg00700 | -
photosystem II | 2 H2O, water [chloroplast] + 4 H+, proton [chloroplast] + 4 Photon [chloroplast] + 2 Plastoquinone-9 [chloroplast] + 0.00851752 prot_G00277 [chloroplast] + 0.00847227 prot_G00279 [chloroplast] + 0.0043989 prot_G00287 [chloroplast] + 0.00585607 prot_G00307 [chloroplast] + 0.00411388 prot_G00566 [chloroplast] + 0.00354605 prot_G00567 [chloroplast] + 0.00334461 prot_G00915 [chloroplast] + 0.00747528 prot_G01159 [chloroplast] + 0.0106272 prot_G01304 [chloroplast] + 0.00340117 prot_G01626 [chloroplast] + 0.0118793 prot_G01643 [chloroplast] + 0.00884852 prot_G01678 [chloroplast] + 0.0266649 prot_G01705 [chloroplast] + 0.0170967 prot_G01706 [chloroplast] + 0.00342562 prot_P56779 [chloroplast] + 0.00150243 prot_P56781 [chloroplast] + 0.0025454 prot_P56782 [chloroplast] + 0.00239724 prot_P56790 [chloroplast] + 0.00163125 prot_P60129 [chloroplast] + 0.00139477 prot_P61839 [chloroplast] + 0.00161446 prot_P62095 [chloroplast] + 0.00152104 prot_P62100 [chloroplast] + 0.00138054 prot_P62109 [chloroplast] + 0.00172321 prot_P62113 [chloroplast] → O2, oxygen [chloroplast] + 4 H+, proton [thylakoidLumen] + 2 Plastoquinol-9 [chloroplast] | several | 1.10.3.9 | ATTaz_0_CG10250 and ATTaz_0_CG10360 and ATTaz_0_CG10710 and ATTaz_0_CG10990 and ATTaz_0_CG11200 and ATTaz_0_1G15460 and ATTaz_0_1G42060 and ATTaz_0_1G59500 and ATTaz_0_1G70150 and ATTaz_0_2G13910 and ATTaz_0_2G29660 and ATTaz_0_3G30370 and ATTaz_0_4G14310 and ATTaz_0_5G64940 and AtCg00070 and AtCg00080 and AtCg00220 and AtCg00300 and AtCg00550 and AtCg00560 and AtCg00570 and AtCg00580 and AtCg00690 and AtCg00700 | -
photosystem II | 2 H2O, water [chloroplast] + 4 H+, proton [chloroplast] + 4 Photon [chloroplast] + 2 Plastoquinone-9 [chloroplast] + 0.00851752 prot_G00277 [chloroplast] + 0.00847227 prot_G00279 [chloroplast] + 0.0043989 prot_G00287 [chloroplast] + 0.00585607 prot_G00307 [chloroplast] + 0.00411388 prot_G00566 [chloroplast] + 0.00354605 prot_G00567 [chloroplast] + 0.00334461 prot_G00915 [chloroplast] + 0.00747528 prot_G01159 [chloroplast] + 0.0106272 prot_G01304 [chloroplast] + 0.0170967 prot_G01589 [chloroplast] + 0.0118793 prot_G01643 [chloroplast] + 0.00884852 prot_G01678 [chloroplast] + 0.00340117 prot_G01683 [chloroplast] + 0.0266649 prot_G01705 [chloroplast] + 0.00342562 prot_P56779 [chloroplast] + 0.00150243 prot_P56781 [chloroplast] + 0.0025454 prot_P56782 [chloroplast] + 0.00239724 prot_P56790 [chloroplast] + 0.00163125 prot_P60129 [chloroplast] + 0.00139477 prot_P61839 [chloroplast] + 0.00161446 prot_P62095 [chloroplast] + 0.00152104 prot_P62100 [chloroplast] + 0.00138054 prot_P62109 [chloroplast] + 0.00172321 prot_P62113 [chloroplast] → O2, oxygen [chloroplast] + 4 H+, proton [thylakoidLumen] + 2 Plastoquinol-9 [chloroplast] | several | 1.10.3.9 | ATTaz_0_CG10250 and ATTaz_0_CG10360 and ATTaz_0_CG10700 and ATTaz_0_CG11000 and ATTaz_0_CG11200 and ATTaz_0_1G15460 and ATTaz_0_1G42060 and ATTaz_0_1G59500 and ATTaz_0_1G70150 and ATTaz_0_2G13910 and ATTaz_0_2G29660 and ATTaz_0_3G30370 and ATTaz_0_4G14310 and ATTaz_0_5G64940 and AtCg00070 and AtCg00080 and AtCg00220 and AtCg00300 and AtCg00550 and AtCg00560 and AtCg00570 and AtCg00580 and AtCg00690 and AtCg00700 | -
photosystem II | 2 H2O, water [chloroplast] + 4 H+, proton [chloroplast] + 4 Photon [chloroplast] + 2 Plastoquinone-9 [chloroplast] + 0.00851752 prot_G00277 [chloroplast] + 0.00847227 prot_G00279 [chloroplast] + 0.0043989 prot_G00287 [chloroplast] + 0.00585607 prot_G00307 [chloroplast] + 0.00411388 prot_G00566 [chloroplast] + 0.00354605 prot_G00567 [chloroplast] + 0.00334461 prot_G00915 [chloroplast] + 0.00747528 prot_G01159 [chloroplast] + 0.0106272 prot_G01304 [chloroplast] + 0.00340117 prot_G01583 [chloroplast] + 0.0170967 prot_G01597 [chloroplast] + 0.0118793 prot_G01643 [chloroplast] + 0.00884852 prot_G01678 [chloroplast] + 0.0266649 prot_G01705 [chloroplast] + 0.00342562 prot_P56779 [chloroplast] + 0.00150243 prot_P56781 [chloroplast] + 0.0025454 prot_P56782 [chloroplast] + 0.00239724 prot_P56790 [chloroplast] + 0.00163125 prot_P60129 [chloroplast] + 0.00139477 prot_P61839 [chloroplast] + 0.00161446 prot_P62095 [chloroplast] + 0.00152104 prot_P62100 [chloroplast] + 0.00138054 prot_P62109 [chloroplast] + 0.00172321 prot_P62113 [chloroplast] → O2, oxygen [chloroplast] + 4 H+, proton [thylakoidLumen] + 2 Plastoquinol-9 [chloroplast] | several | 1.10.3.9 | ATTaz_0_CG10250 and ATTaz_0_CG10360 and ATTaz_0_CG10560 and ATTaz_0_CG11080 and ATTaz_0_CG11200 and ATTaz_0_1G15460 and ATTaz_0_1G42060 and ATTaz_0_1G59500 and ATTaz_0_1G70150 and ATTaz_0_2G13910 and ATTaz_0_2G29660 and ATTaz_0_3G30370 and ATTaz_0_4G14310 and ATTaz_0_5G64940 and AtCg00070 and AtCg00080 and AtCg00220 and AtCg00300 and AtCg00550 and AtCg00560 and AtCg00570 and AtCg00580 and AtCg00690 and AtCg00700 | -
photosystem II | 2 H2O, water [chloroplast] + 4 H+, proton [chloroplast] + 4 Photon [chloroplast] + 2 Plastoquinone-9 [chloroplast] + 0.00847227 prot_G00279 [chloroplast] + 0.0043989 prot_G00287 [chloroplast] + 0.00585607 prot_G00307 [chloroplast] + 0.00411388 prot_G00566 [chloroplast] + 0.00354605 prot_G00567 [chloroplast] + 0.00863284 prot_G00585 [chloroplast] + 0.00334461 prot_G00915 [chloroplast] + 0.00721216 prot_G01119 [chloroplast] + 0.0106272 prot_G01304 [chloroplast] + 0.00340117 prot_G01583 [chloroplast] + 0.0170967 prot_G01604 [chloroplast] + 0.0118793 prot_G01643 [chloroplast] + 0.00884852 prot_G01678 [chloroplast] + 0.0266649 prot_G01705 [chloroplast] + 0.00342562 prot_P56779 [chloroplast] + 0.00150243 prot_P56781 [chloroplast] + 0.0025454 prot_P56782 [chloroplast] + 0.00239724 prot_P56790 [chloroplast] + 0.00163125 prot_P60129 [chloroplast] + 0.00139477 prot_P61839 [chloroplast] + 0.00161446 prot_P62095 [chloroplast] + 0.00152104 prot_P62100 [chloroplast] + 0.00138054 prot_P62109 [chloroplast] + 0.00172321 prot_P62113 [chloroplast] → O2, oxygen [chloroplast] + 4 H+, proton [thylakoidLumen] + 2 Plastoquinol-9 [chloroplast] | several | 1.10.3.9 | ATTaz_0_CG10250 and ATTaz_0_CG10360 and ATTaz_0_CG10850 and ATTaz_0_CG11080 and ATTaz_0_CG11200 and ATTaz_0_1G42060 and ATTaz_0_1G59500 and ATTaz_0_1G70150 and ATTaz_0_2G13910 and ATTaz_0_2G29660 and ATTaz_0_2G29860 and ATTaz_0_3G30370 and ATTaz_0_4G28460 and ATTaz_0_5G64940 and AtCg00070 and AtCg00080 and AtCg00220 and AtCg00300 and AtCg00550 and AtCg00560 and AtCg00570 and AtCg00580 and AtCg00690 and AtCg00700 | -
photosystem II | 2 H2O, water [chloroplast] + 4 H+, proton [chloroplast] + 4 Photon [chloroplast] + 2 Plastoquinone-9 [chloroplast] + 0.00847227 prot_G00279 [chloroplast] + 0.0043989 prot_G00287 [chloroplast] + 0.00585607 prot_G00307 [chloroplast] + 0.00411388 prot_G00566 [chloroplast] + 0.00354605 prot_G00567 [chloroplast] + 0.00863284 prot_G00585 [chloroplast] + 0.00334461 prot_G00915 [chloroplast] + 0.00721216 prot_G01119 [chloroplast] + 0.0106272 prot_G01304 [chloroplast] + 0.00340117 prot_G01583 [chloroplast] + 0.0118793 prot_G01641 [chloroplast] + 0.00884852 prot_G01678 [chloroplast] + 0.0266649 prot_G01705 [chloroplast] + 0.0170967 prot_G01706 [chloroplast] + 0.00342562 prot_P56779 [chloroplast] + 0.00150243 prot_P56781 [chloroplast] + 0.0025454 prot_P56782 [chloroplast] + 0.00239724 prot_P56790 [chloroplast] + 0.00163125 prot_P60129 [chloroplast] + 0.00139477 prot_P61839 [chloroplast] + 0.00161446 prot_P62095 [chloroplast] + 0.00152104 prot_P62100 [chloroplast] + 0.00138054 prot_P62109 [chloroplast] + 0.00172321 prot_P62113 [chloroplast] → O2, oxygen [chloroplast] + 4 H+, proton [thylakoidLumen] + 2 Plastoquinol-9 [chloroplast] | several | 1.10.3.9 | ATTaz_0_CG10050 and ATTaz_0_CG10250 and ATTaz_0_CG10360 and ATTaz_0_CG10990 and ATTaz_0_CG11080 and ATTaz_0_1G42060 and ATTaz_0_1G59500 and ATTaz_0_1G70150 and ATTaz_0_2G13910 and ATTaz_0_2G29660 and ATTaz_0_2G29860 and ATTaz_0_3G30370 and ATTaz_0_4G28460 and ATTaz_0_5G64940 and AtCg00070 and AtCg00080 and AtCg00220 and AtCg00300 and AtCg00550 and AtCg00560 and AtCg00570 and AtCg00580 and AtCg00690 and AtCg00700 | -
photosystem II | 2 H2O, water [chloroplast] + 4 H+, proton [chloroplast] + 4 Photon [chloroplast] + 2 Plastoquinone-9 [chloroplast] + 0.00851752 prot_G00277 [chloroplast] + 0.00847227 prot_G00279 [chloroplast] + 0.0043989 prot_G00287 [chloroplast] + 0.00585607 prot_G00307 [chloroplast] + 0.00411388 prot_G00566 [chloroplast] + 0.00354605 prot_G00567 [chloroplast] + 0.00334461 prot_G00915 [chloroplast] + 0.00747528 prot_G01159 [chloroplast] + 0.0106272 prot_G01304 [chloroplast] + 0.0170967 prot_G01604 [chloroplast] + 0.00340117 prot_G01626 [chloroplast] + 0.0118793 prot_G01643 [chloroplast] + 0.0266649 prot_G01705 [chloroplast] + 0.0114665 prot_G01724 [chloroplast] + 0.00342562 prot_P56779 [chloroplast] + 0.00150243 prot_P56781 [chloroplast] + 0.0025454 prot_P56782 [chloroplast] + 0.00239724 prot_P56790 [chloroplast] + 0.00163125 prot_P60129 [chloroplast] + 0.00139477 prot_P61839 [chloroplast] + 0.00161446 prot_P62095 [chloroplast] + 0.00152104 prot_P62100 [chloroplast] + 0.00138054 prot_P62109 [chloroplast] + 0.00172321 prot_P62113 [chloroplast] → O2, oxygen [chloroplast] + 4 H+, proton [thylakoidLumen] + 2 Plastoquinol-9 [chloroplast] | several | 1.10.3.9 | ATTaz_0_CG10310 and ATTaz_0_CG10360 and ATTaz_0_CG10710 and ATTaz_0_CG10850 and ATTaz_0_CG11200 and ATTaz_0_1G15460 and ATTaz_0_1G42060 and ATTaz_0_1G59500 and ATTaz_0_1G70150 and ATTaz_0_2G13910 and ATTaz_0_2G29660 and ATTaz_0_3G30370 and ATTaz_0_4G14310 and ATTaz_0_5G64940 and AtCg00070 and AtCg00080 and AtCg00220 and AtCg00300 and AtCg00550 and AtCg00560 and AtCg00570 and AtCg00580 and AtCg00690 and AtCg00700 | -
photosystem II | 2 H2O, water [chloroplast] + 4 H+, proton [chloroplast] + 4 Photon [chloroplast] + 2 Plastoquinone-9 [chloroplast] + 0.00851752 prot_G00277 [chloroplast] + 0.00847227 prot_G00279 [chloroplast] + 0.0043989 prot_G00287 [chloroplast] + 0.00585607 prot_G00307 [chloroplast] + 0.00411388 prot_G00566 [chloroplast] + 0.00354605 prot_G00567 [chloroplast] + 0.00334461 prot_G00915 [chloroplast] + 0.00747528 prot_G01159 [chloroplast] + 0.0106272 prot_G01304 [chloroplast] + 0.0170967 prot_G01589 [chloroplast] + 0.0118793 prot_G01643 [chloroplast] + 0.00340117 prot_G01676 [chloroplast] + 0.0266649 prot_G01705 [chloroplast] + 0.0114665 prot_G01724 [chloroplast] + 0.00342562 prot_P56779 [chloroplast] + 0.00150243 prot_P56781 [chloroplast] + 0.0025454 prot_P56782 [chloroplast] + 0.00239724 prot_P56790 [chloroplast] + 0.00163125 prot_P60129 [chloroplast] + 0.00139477 prot_P61839 [chloroplast] + 0.00161446 prot_P62095 [chloroplast] + 0.00152104 prot_P62100 [chloroplast] + 0.00138054 prot_P62109 [chloroplast] + 0.00172321 prot_P62113 [chloroplast] → O2, oxygen [chloroplast] + 4 H+, proton [thylakoidLumen] + 2 Plastoquinol-9 [chloroplast] | several | 1.10.3.9 | ATTaz_0_CG10310 and ATTaz_0_CG10360 and ATTaz_0_CG10700 and ATTaz_0_CG10860 and ATTaz_0_CG11200 and ATTaz_0_1G15460 and ATTaz_0_1G42060 and ATTaz_0_1G59500 and ATTaz_0_1G70150 and ATTaz_0_2G13910 and ATTaz_0_2G29660 and ATTaz_0_3G30370 and ATTaz_0_4G14310 and ATTaz_0_5G64940 and AtCg00070 and AtCg00080 and AtCg00220 and AtCg00300 and AtCg00550 and AtCg00560 and AtCg00570 and AtCg00580 and AtCg00690 and AtCg00700 | -
photosystem II | 2 H2O, water [chloroplast] + 4 H+, proton [chloroplast] + 4 Photon [chloroplast] + 2 Plastoquinone-9 [chloroplast] + 0.00851752 prot_G00277 [chloroplast] + 0.00847227 prot_G00279 [chloroplast] + 0.0043989 prot_G00287 [chloroplast] + 0.00585607 prot_G00307 [chloroplast] + 0.00411388 prot_G00566 [chloroplast] + 0.00354605 prot_G00567 [chloroplast] + 0.00334461 prot_G00915 [chloroplast] + 0.00747528 prot_G01159 [chloroplast] + 0.0106272 prot_G01304 [chloroplast] + 0.00340117 prot_G01624 [chloroplast] + 0.0118793 prot_G01643 [chloroplast] + 0.0266649 prot_G01705 [chloroplast] + 0.0170967 prot_G01706 [chloroplast] + 0.0114665 prot_G01724 [chloroplast] + 0.00342562 prot_P56779 [chloroplast] + 0.00150243 prot_P56781 [chloroplast] + 0.0025454 prot_P56782 [chloroplast] + 0.00239724 prot_P56790 [chloroplast] + 0.00163125 prot_P60129 [chloroplast] + 0.00139477 prot_P61839 [chloroplast] + 0.00161446 prot_P62095 [chloroplast] + 0.00152104 prot_P62100 [chloroplast] + 0.00138054 prot_P62109 [chloroplast] + 0.00172321 prot_P62113 [chloroplast] → O2, oxygen [chloroplast] + 4 H+, proton [thylakoidLumen] + 2 Plastoquinol-9 [chloroplast] | several | 1.10.3.9 | ATTaz_0_CG10310 and ATTaz_0_CG10360 and ATTaz_0_CG10570 and ATTaz_0_CG10990 and ATTaz_0_CG11200 and ATTaz_0_1G15460 and ATTaz_0_1G42060 and ATTaz_0_1G59500 and ATTaz_0_1G70150 and ATTaz_0_2G13910 and ATTaz_0_2G29660 and ATTaz_0_3G30370 and ATTaz_0_4G14310 and ATTaz_0_5G64940 and AtCg00070 and AtCg00080 and AtCg00220 and AtCg00300 and AtCg00550 and AtCg00560 and AtCg00570 and AtCg00580 and AtCg00690 and AtCg00700 | -
photosystem II | 2 H2O, water [chloroplast] + 4 H+, proton [chloroplast] + 4 Photon [chloroplast] + 2 Plastoquinone-9 [chloroplast] + 0.00851752 prot_G00277 [chloroplast] + 0.00847227 prot_G00279 [chloroplast] + 0.0043989 prot_G00287 [chloroplast] + 0.00585607 prot_G00307 [chloroplast] + 0.00411388 prot_G00566 [chloroplast] + 0.00354605 prot_G00567 [chloroplast] + 0.00334461 prot_G00915 [chloroplast] + 0.00747528 prot_G01159 [chloroplast] + 0.0106272 prot_G01304 [chloroplast] + 0.0170967 prot_G01597 [chloroplast] + 0.0118793 prot_G01643 [chloroplast] + 0.00340117 prot_G01683 [chloroplast] + 0.0266649 prot_G01705 [chloroplast] + 0.0114665 prot_G01724 [chloroplast] + 0.00342562 prot_P56779 [chloroplast] + 0.00150243 prot_P56781 [chloroplast] + 0.0025454 prot_P56782 [chloroplast] + 0.00239724 prot_P56790 [chloroplast] + 0.00163125 prot_P60129 [chloroplast] + 0.00139477 prot_P61839 [chloroplast] + 0.00161446 prot_P62095 [chloroplast] + 0.00152104 prot_P62100 [chloroplast] + 0.00138054 prot_P62109 [chloroplast] + 0.00172321 prot_P62113 [chloroplast] → O2, oxygen [chloroplast] + 4 H+, proton [thylakoidLumen] + 2 Plastoquinol-9 [chloroplast] | several | 1.10.3.9 | ATTaz_0_CG10310 and ATTaz_0_CG10360 and ATTaz_0_CG10560 and ATTaz_0_CG11000 and ATTaz_0_CG11200 and ATTaz_0_1G15460 and ATTaz_0_1G42060 and ATTaz_0_1G59500 and ATTaz_0_1G70150 and ATTaz_0_2G13910 and ATTaz_0_2G29660 and ATTaz_0_3G30370 and ATTaz_0_4G14310 and ATTaz_0_5G64940 and AtCg00070 and AtCg00080 and AtCg00220 and AtCg00300 and AtCg00550 and AtCg00560 and AtCg00570 and AtCg00580 and AtCg00690 and AtCg00700 | -
photosystem II | 2 H2O, water [chloroplast] + 4 H+, proton [chloroplast] + 4 Photon [chloroplast] + 2 Plastoquinone-9 [chloroplast] + 0.00851752 prot_G00277 [chloroplast] + 0.00847227 prot_G00279 [chloroplast] + 0.0043989 prot_G00287 [chloroplast] + 0.00585607 prot_G00307 [chloroplast] + 0.00411388 prot_G00566 [chloroplast] + 0.00354605 prot_G00567 [chloroplast] + 0.00334461 prot_G00915 [chloroplast] + 0.00747528 prot_G01159 [chloroplast] + 0.0106272 prot_G01304 [chloroplast] + 0.0170967 prot_G01604 [chloroplast] + 0.00340117 prot_G01626 [chloroplast] + 0.0118793 prot_G01643 [chloroplast] + 0.00884852 prot_G01678 [chloroplast] + 0.0266649 prot_G01705 [chloroplast] + 0.00342562 prot_P56779 [chloroplast] + 0.00150243 prot_P56781 [chloroplast] + 0.0025454 prot_P56782 [chloroplast] + 0.00239724 prot_P56790 [chloroplast] + 0.00163125 prot_P60129 [chloroplast] + 0.00139477 prot_P61839 [chloroplast] + 0.00161446 prot_P62095 [chloroplast] + 0.00152104 prot_P62100 [chloroplast] + 0.00138054 prot_P62109 [chloroplast] + 0.00172321 prot_P62113 [chloroplast] → O2, oxygen [chloroplast] + 4 H+, proton [thylakoidLumen] + 2 Plastoquinol-9 [chloroplast] | several | 1.10.3.9 | ATTaz_0_CG10250 and ATTaz_0_CG10360 and ATTaz_0_CG10710 and ATTaz_0_CG10850 and ATTaz_0_CG11200 and ATTaz_0_1G15460 and ATTaz_0_1G42060 and ATTaz_0_1G59500 and ATTaz_0_1G70150 and ATTaz_0_2G13910 and ATTaz_0_2G29660 and ATTaz_0_3G30370 and ATTaz_0_4G14310 and ATTaz_0_5G64940 and AtCg00070 and AtCg00080 and AtCg00220 and AtCg00300 and AtCg00550 and AtCg00560 and AtCg00570 and AtCg00580 and AtCg00690 and AtCg00700 | -
photosystem II | 2 H2O, water [chloroplast] + 4 H+, proton [chloroplast] + 4 Photon [chloroplast] + 2 Plastoquinone-9 [chloroplast] + 0.00851752 prot_G00277 [chloroplast] + 0.00847227 prot_G00279 [chloroplast] + 0.0043989 prot_G00287 [chloroplast] + 0.00585607 prot_G00307 [chloroplast] + 0.00411388 prot_G00566 [chloroplast] + 0.00354605 prot_G00567 [chloroplast] + 0.00334461 prot_G00915 [chloroplast] + 0.00747528 prot_G01159 [chloroplast] + 0.0106272 prot_G01304 [chloroplast] + 0.0170967 prot_G01589 [chloroplast] + 0.0118793 prot_G01643 [chloroplast] + 0.00340117 prot_G01676 [chloroplast] + 0.00884852 prot_G01678 [chloroplast] + 0.0266649 prot_G01705 [chloroplast] + 0.00342562 prot_P56779 [chloroplast] + 0.00150243 prot_P56781 [chloroplast] + 0.0025454 prot_P56782 [chloroplast] + 0.00239724 prot_P56790 [chloroplast] + 0.00163125 prot_P60129 [chloroplast] + 0.00139477 prot_P61839 [chloroplast] + 0.00161446 prot_P62095 [chloroplast] + 0.00152104 prot_P62100 [chloroplast] + 0.00138054 prot_P62109 [chloroplast] + 0.00172321 prot_P62113 [chloroplast] → O2, oxygen [chloroplast] + 4 H+, proton [thylakoidLumen] + 2 Plastoquinol-9 [chloroplast] | several | 1.10.3.9 | ATTaz_0_CG10250 and ATTaz_0_CG10360 and ATTaz_0_CG10700 and ATTaz_0_CG10860 and ATTaz_0_CG11200 and ATTaz_0_1G15460 and ATTaz_0_1G42060 and ATTaz_0_1G59500 and ATTaz_0_1G70150 and ATTaz_0_2G13910 and ATTaz_0_2G29660 and ATTaz_0_3G30370 and ATTaz_0_4G14310 and ATTaz_0_5G64940 and AtCg00070 and AtCg00080 and AtCg00220 and AtCg00300 and AtCg00550 and AtCg00560 and AtCg00570 and AtCg00580 and AtCg00690 and AtCg00700 | -
photosystem II | 2 H2O, water [chloroplast] + 4 H+, proton [chloroplast] + 4 Photon [chloroplast] + 2 Plastoquinone-9 [chloroplast] + 0.00851752 prot_G00277 [chloroplast] + 0.00847227 prot_G00279 [chloroplast] + 0.0043989 prot_G00287 [chloroplast] + 0.00585607 prot_G00307 [chloroplast] + 0.00411388 prot_G00566 [chloroplast] + 0.00354605 prot_G00567 [chloroplast] + 0.00334461 prot_G00915 [chloroplast] + 0.00747528 prot_G01159 [chloroplast] + 0.0106272 prot_G01304 [chloroplast] + 0.00340117 prot_G01624 [chloroplast] + 0.0118793 prot_G01643 [chloroplast] + 0.00884852 prot_G01678 [chloroplast] + 0.0266649 prot_G01705 [chloroplast] + 0.0170967 prot_G01706 [chloroplast] + 0.00342562 prot_P56779 [chloroplast] + 0.00150243 prot_P56781 [chloroplast] + 0.0025454 prot_P56782 [chloroplast] + 0.00239724 prot_P56790 [chloroplast] + 0.00163125 prot_P60129 [chloroplast] + 0.00139477 prot_P61839 [chloroplast] + 0.00161446 prot_P62095 [chloroplast] + 0.00152104 prot_P62100 [chloroplast] + 0.00138054 prot_P62109 [chloroplast] + 0.00172321 prot_P62113 [chloroplast] → O2, oxygen [chloroplast] + 4 H+, proton [thylakoidLumen] + 2 Plastoquinol-9 [chloroplast] | several | 1.10.3.9 | ATTaz_0_CG10250 and ATTaz_0_CG10360 and ATTaz_0_CG10570 and ATTaz_0_CG10990 and ATTaz_0_CG11200 and ATTaz_0_1G15460 and ATTaz_0_1G42060 and ATTaz_0_1G59500 and ATTaz_0_1G70150 and ATTaz_0_2G13910 and ATTaz_0_2G29660 and ATTaz_0_3G30370 and ATTaz_0_4G14310 and ATTaz_0_5G64940 and AtCg00070 and AtCg00080 and AtCg00220 and AtCg00300 and AtCg00550 and AtCg00560 and AtCg00570 and AtCg00580 and AtCg00690 and AtCg00700 | -
photosystem II | 2 H2O, water [chloroplast] + 4 H+, proton [chloroplast] + 4 Photon [chloroplast] + 2 Plastoquinone-9 [chloroplast] + 0.00851752 prot_G00277 [chloroplast] + 0.00847227 prot_G00279 [chloroplast] + 0.0043989 prot_G00287 [chloroplast] + 0.00585607 prot_G00307 [chloroplast] + 0.00411388 prot_G00566 [chloroplast] + 0.00354605 prot_G00567 [chloroplast] + 0.00334461 prot_G00915 [chloroplast] + 0.00747528 prot_G01159 [chloroplast] + 0.0106272 prot_G01304 [chloroplast] + 0.0170967 prot_G01597 [chloroplast] + 0.0118793 prot_G01643 [chloroplast] + 0.00884852 prot_G01678 [chloroplast] + 0.00340117 prot_G01683 [chloroplast] + 0.0266649 prot_G01705 [chloroplast] + 0.00342562 prot_P56779 [chloroplast] + 0.00150243 prot_P56781 [chloroplast] + 0.0025454 prot_P56782 [chloroplast] + 0.00239724 prot_P56790 [chloroplast] + 0.00163125 prot_P60129 [chloroplast] + 0.00139477 prot_P61839 [chloroplast] + 0.00161446 prot_P62095 [chloroplast] + 0.00152104 prot_P62100 [chloroplast] + 0.00138054 prot_P62109 [chloroplast] + 0.00172321 prot_P62113 [chloroplast] → O2, oxygen [chloroplast] + 4 H+, proton [thylakoidLumen] + 2 Plastoquinol-9 [chloroplast] | several | 1.10.3.9 | ATTaz_0_CG10250 and ATTaz_0_CG10360 and ATTaz_0_CG10560 and ATTaz_0_CG11000 and ATTaz_0_CG11200 and ATTaz_0_1G15460 and ATTaz_0_1G42060 and ATTaz_0_1G59500 and ATTaz_0_1G70150 and ATTaz_0_2G13910 and ATTaz_0_2G29660 and ATTaz_0_3G30370 and ATTaz_0_4G14310 and ATTaz_0_5G64940 and AtCg00070 and AtCg00080 and AtCg00220 and AtCg00300 and AtCg00550 and AtCg00560 and AtCg00570 and AtCg00580 and AtCg00690 and AtCg00700 | -
photosystem II | 2 H2O, water [chloroplast] + 4 H+, proton [chloroplast] + 4 Photon [chloroplast] + 2 Plastoquinone-9 [chloroplast] + 0.00851752 prot_G00277 [chloroplast] + 0.00847227 prot_G00279 [chloroplast] + 0.0043989 prot_G00287 [chloroplast] + 0.00585607 prot_G00307 [chloroplast] + 0.00411388 prot_G00566 [chloroplast] + 0.00354605 prot_G00567 [chloroplast] + 0.00334461 prot_G00915 [chloroplast] + 0.00747528 prot_G01159 [chloroplast] + 0.0106272 prot_G01304 [chloroplast] + 0.0170967 prot_G01604 [chloroplast] + 0.00340117 prot_G01624 [chloroplast] + 0.0118793 prot_G01643 [chloroplast] + 0.0266649 prot_G01705 [chloroplast] + 0.0114665 prot_G01724 [chloroplast] + 0.00342562 prot_P56779 [chloroplast] + 0.00150243 prot_P56781 [chloroplast] + 0.0025454 prot_P56782 [chloroplast] + 0.00239724 prot_P56790 [chloroplast] + 0.00163125 prot_P60129 [chloroplast] + 0.00139477 prot_P61839 [chloroplast] + 0.00161446 prot_P62095 [chloroplast] + 0.00152104 prot_P62100 [chloroplast] + 0.00138054 prot_P62109 [chloroplast] + 0.00172321 prot_P62113 [chloroplast] → O2, oxygen [chloroplast] + 4 H+, proton [thylakoidLumen] + 2 Plastoquinol-9 [chloroplast] | several | 1.10.3.9 | ATTaz_0_CG10310 and ATTaz_0_CG10360 and ATTaz_0_CG10570 and ATTaz_0_CG10850 and ATTaz_0_CG11200 and ATTaz_0_1G15460 and ATTaz_0_1G42060 and ATTaz_0_1G59500 and ATTaz_0_1G70150 and ATTaz_0_2G13910 and ATTaz_0_2G29660 and ATTaz_0_3G30370 and ATTaz_0_4G14310 and ATTaz_0_5G64940 and AtCg00070 and AtCg00080 and AtCg00220 and AtCg00300 and AtCg00550 and AtCg00560 and AtCg00570 and AtCg00580 and AtCg00690 and AtCg00700 | -
photosystem II | 2 H2O, water [chloroplast] + 4 H+, proton [chloroplast] + 4 Photon [chloroplast] + 2 Plastoquinone-9 [chloroplast] + 0.00851752 prot_G00277 [chloroplast] + 0.00847227 prot_G00279 [chloroplast] + 0.0043989 prot_G00287 [chloroplast] + 0.00585607 prot_G00307 [chloroplast] + 0.00411388 prot_G00566 [chloroplast] + 0.00354605 prot_G00567 [chloroplast] + 0.00334461 prot_G00915 [chloroplast] + 0.00747528 prot_G01159 [chloroplast] + 0.0106272 prot_G01304 [chloroplast] + 0.0170967 prot_G01597 [chloroplast] + 0.0118793 prot_G01643 [chloroplast] + 0.00340117 prot_G01676 [chloroplast] + 0.0266649 prot_G01705 [chloroplast] + 0.0114665 prot_G01724 [chloroplast] + 0.00342562 prot_P56779 [chloroplast] + 0.00150243 prot_P56781 [chloroplast] + 0.0025454 prot_P56782 [chloroplast] + 0.00239724 prot_P56790 [chloroplast] + 0.00163125 prot_P60129 [chloroplast] + 0.00139477 prot_P61839 [chloroplast] + 0.00161446 prot_P62095 [chloroplast] + 0.00152104 prot_P62100 [chloroplast] + 0.00138054 prot_P62109 [chloroplast] + 0.00172321 prot_P62113 [chloroplast] → O2, oxygen [chloroplast] + 4 H+, proton [thylakoidLumen] + 2 Plastoquinol-9 [chloroplast] | several | 1.10.3.9 | ATTaz_0_CG10310 and ATTaz_0_CG10360 and ATTaz_0_CG10560 and ATTaz_0_CG10860 and ATTaz_0_CG11200 and ATTaz_0_1G15460 and ATTaz_0_1G42060 and ATTaz_0_1G59500 and ATTaz_0_1G70150 and ATTaz_0_2G13910 and ATTaz_0_2G29660 and ATTaz_0_3G30370 and ATTaz_0_4G14310 and ATTaz_0_5G64940 and AtCg00070 and AtCg00080 and AtCg00220 and AtCg00300 and AtCg00550 and AtCg00560 and AtCg00570 and AtCg00580 and AtCg00690 and AtCg00700 | -
photosystem II | 2 H2O, water [chloroplast] + 4 H+, proton [chloroplast] + 4 Photon [chloroplast] + 2 Plastoquinone-9 [chloroplast] + 0.00847227 prot_G00279 [chloroplast] + 0.0043989 prot_G00287 [chloroplast] + 0.00585607 prot_G00307 [chloroplast] + 0.00411388 prot_G00566 [chloroplast] + 0.00354605 prot_G00567 [chloroplast] + 0.00863284 prot_G00585 [chloroplast] + 0.00334461 prot_G00915 [chloroplast] + 0.00721216 prot_G01119 [chloroplast] + 0.0106272 prot_G01304 [chloroplast] + 0.011025 prot_G01648 [chloroplast] + 0.00340117 prot_G01676 [chloroplast] + 0.0266649 prot_G01705 [chloroplast] + 0.0170967 prot_G01706 [chloroplast] + 0.0114665 prot_G01724 [chloroplast] + 0.00342562 prot_P56779 [chloroplast] + 0.00150243 prot_P56781 [chloroplast] + 0.0025454 prot_P56782 [chloroplast] + 0.00239724 prot_P56790 [chloroplast] + 0.00163125 prot_P60129 [chloroplast] + 0.00139477 prot_P61839 [chloroplast] + 0.00161446 prot_P62095 [chloroplast] + 0.00152104 prot_P62100 [chloroplast] + 0.00138054 prot_P62109 [chloroplast] + 0.00172321 prot_P62113 [chloroplast] → O2, oxygen [chloroplast] + 4 H+, proton [thylakoidLumen] + 2 Plastoquinol-9 [chloroplast] | several | 1.10.3.9 | ATTaz_0_CG10190 and ATTaz_0_CG10310 and ATTaz_0_CG10360 and ATTaz_0_CG10860 and ATTaz_0_CG10990 and ATTaz_0_1G42060 and ATTaz_0_1G59500 and ATTaz_0_1G70150 and ATTaz_0_2G13910 and ATTaz_0_2G29660 and ATTaz_0_2G29860 and ATTaz_0_3G30370 and ATTaz_0_4G28460 and ATTaz_0_5G64940 and AtCg00070 and AtCg00080 and AtCg00220 and AtCg00300 and AtCg00550 and AtCg00560 and AtCg00570 and AtCg00580 and AtCg00690 and AtCg00700 | -
photosystem II | 2 H2O, water [chloroplast] + 4 H+, proton [chloroplast] + 4 Photon [chloroplast] + 2 Plastoquinone-9 [chloroplast] + 0.00851752 prot_G00277 [chloroplast] + 0.00847227 prot_G00279 [chloroplast] + 0.0043989 prot_G00287 [chloroplast] + 0.00585607 prot_G00307 [chloroplast] + 0.00411388 prot_G00566 [chloroplast] + 0.00354605 prot_G00567 [chloroplast] + 0.00334461 prot_G00915 [chloroplast] + 0.00747528 prot_G01159 [chloroplast] + 0.0106272 prot_G01304 [chloroplast] + 0.0170967 prot_G01589 [chloroplast] + 0.00340117 prot_G01626 [chloroplast] + 0.0118793 prot_G01643 [chloroplast] + 0.0266649 prot_G01705 [chloroplast] + 0.0114665 prot_G01724 [chloroplast] + 0.00342562 prot_P56779 [chloroplast] + 0.00150243 prot_P56781 [chloroplast] + 0.0025454 prot_P56782 [chloroplast] + 0.00239724 prot_P56790 [chloroplast] + 0.00163125 prot_P60129 [chloroplast] + 0.00139477 prot_P61839 [chloroplast] + 0.00161446 prot_P62095 [chloroplast] + 0.00152104 prot_P62100 [chloroplast] + 0.00138054 prot_P62109 [chloroplast] + 0.00172321 prot_P62113 [chloroplast] → O2, oxygen [chloroplast] + 4 H+, proton [thylakoidLumen] + 2 Plastoquinol-9 [chloroplast] | several | 1.10.3.9 | ATTaz_0_CG10310 and ATTaz_0_CG10360 and ATTaz_0_CG10700 and ATTaz_0_CG10710 and ATTaz_0_CG11200 and ATTaz_0_1G15460 and ATTaz_0_1G42060 and ATTaz_0_1G59500 and ATTaz_0_1G70150 and ATTaz_0_2G13910 and ATTaz_0_2G29660 and ATTaz_0_3G30370 and ATTaz_0_4G14310 and ATTaz_0_5G64940 and AtCg00070 and AtCg00080 and AtCg00220 and AtCg00300 and AtCg00550 and AtCg00560 and AtCg00570 and AtCg00580 and AtCg00690 and AtCg00700 | -
photosystem II | 2 H2O, water [chloroplast] + 4 H+, proton [chloroplast] + 4 Photon [chloroplast] + 2 Plastoquinone-9 [chloroplast] + 0.00851752 prot_G00277 [chloroplast] + 0.00847227 prot_G00279 [chloroplast] + 0.0043989 prot_G00287 [chloroplast] + 0.00585607 prot_G00307 [chloroplast] + 0.00411388 prot_G00566 [chloroplast] + 0.00354605 prot_G00567 [chloroplast] + 0.00334461 prot_G00915 [chloroplast] + 0.00747528 prot_G01159 [chloroplast] + 0.0106272 prot_G01304 [chloroplast] + 0.0170967 prot_G01604 [chloroplast] + 0.00340117 prot_G01624 [chloroplast] + 0.0118793 prot_G01643 [chloroplast] + 0.00884852 prot_G01678 [chloroplast] + 0.0266649 prot_G01705 [chloroplast] + 0.00342562 prot_P56779 [chloroplast] + 0.00150243 prot_P56781 [chloroplast] + 0.0025454 prot_P56782 [chloroplast] + 0.00239724 prot_P56790 [chloroplast] + 0.00163125 prot_P60129 [chloroplast] + 0.00139477 prot_P61839 [chloroplast] + 0.00161446 prot_P62095 [chloroplast] + 0.00152104 prot_P62100 [chloroplast] + 0.00138054 prot_P62109 [chloroplast] + 0.00172321 prot_P62113 [chloroplast] → O2, oxygen [chloroplast] + 4 H+, proton [thylakoidLumen] + 2 Plastoquinol-9 [chloroplast] | several | 1.10.3.9 | ATTaz_0_CG10250 and ATTaz_0_CG10360 and ATTaz_0_CG10570 and ATTaz_0_CG10850 and ATTaz_0_CG11200 and ATTaz_0_1G15460 and ATTaz_0_1G42060 and ATTaz_0_1G59500 and ATTaz_0_1G70150 and ATTaz_0_2G13910 and ATTaz_0_2G29660 and ATTaz_0_3G30370 and ATTaz_0_4G14310 and ATTaz_0_5G64940 and AtCg00070 and AtCg00080 and AtCg00220 and AtCg00300 and AtCg00550 and AtCg00560 and AtCg00570 and AtCg00580 and AtCg00690 and AtCg00700 | -
photosystem II | 2 H2O, water [chloroplast] + 4 H+, proton [chloroplast] + 4 Photon [chloroplast] + 2 Plastoquinone-9 [chloroplast] + 0.00851752 prot_G00277 [chloroplast] + 0.00847227 prot_G00279 [chloroplast] + 0.0043989 prot_G00287 [chloroplast] + 0.00585607 prot_G00307 [chloroplast] + 0.00411388 prot_G00566 [chloroplast] + 0.00354605 prot_G00567 [chloroplast] + 0.00334461 prot_G00915 [chloroplast] + 0.00747528 prot_G01159 [chloroplast] + 0.0106272 prot_G01304 [chloroplast] + 0.0170967 prot_G01597 [chloroplast] + 0.0118793 prot_G01643 [chloroplast] + 0.00340117 prot_G01676 [chloroplast] + 0.00884852 prot_G01678 [chloroplast] + 0.0266649 prot_G01705 [chloroplast] + 0.00342562 prot_P56779 [chloroplast] + 0.00150243 prot_P56781 [chloroplast] + 0.0025454 prot_P56782 [chloroplast] + 0.00239724 prot_P56790 [chloroplast] + 0.00163125 prot_P60129 [chloroplast] + 0.00139477 prot_P61839 [chloroplast] + 0.00161446 prot_P62095 [chloroplast] + 0.00152104 prot_P62100 [chloroplast] + 0.00138054 prot_P62109 [chloroplast] + 0.00172321 prot_P62113 [chloroplast] → O2, oxygen [chloroplast] + 4 H+, proton [thylakoidLumen] + 2 Plastoquinol-9 [chloroplast] | several | 1.10.3.9 | ATTaz_0_CG10250 and ATTaz_0_CG10360 and ATTaz_0_CG10560 and ATTaz_0_CG10860 and ATTaz_0_CG11200 and ATTaz_0_1G15460 and ATTaz_0_1G42060 and ATTaz_0_1G59500 and ATTaz_0_1G70150 and ATTaz_0_2G13910 and ATTaz_0_2G29660 and ATTaz_0_3G30370 and ATTaz_0_4G14310 and ATTaz_0_5G64940 and AtCg00070 and AtCg00080 and AtCg00220 and AtCg00300 and AtCg00550 and AtCg00560 and AtCg00570 and AtCg00580 and AtCg00690 and AtCg00700 | -
photosystem II | 2 H2O, water [chloroplast] + 4 H+, proton [chloroplast] + 4 Photon [chloroplast] + 2 Plastoquinone-9 [chloroplast] + 0.00851752 prot_G00277 [chloroplast] + 0.00847227 prot_G00279 [chloroplast] + 0.0043989 prot_G00287 [chloroplast] + 0.00585607 prot_G00307 [chloroplast] + 0.00411388 prot_G00566 [chloroplast] + 0.00354605 prot_G00567 [chloroplast] + 0.00334461 prot_G00915 [chloroplast] + 0.00747528 prot_G01159 [chloroplast] + 0.0106272 prot_G01304 [chloroplast] + 0.0170967 prot_G01589 [chloroplast] + 0.00340117 prot_G01626 [chloroplast] + 0.0118793 prot_G01643 [chloroplast] + 0.00884852 prot_G01678 [chloroplast] + 0.0266649 prot_G01705 [chloroplast] + 0.00342562 prot_P56779 [chloroplast] + 0.00150243 prot_P56781 [chloroplast] + 0.0025454 prot_P56782 [chloroplast] + 0.00239724 prot_P56790 [chloroplast] + 0.00163125 prot_P60129 [chloroplast] + 0.00139477 prot_P61839 [chloroplast] + 0.00161446 prot_P62095 [chloroplast] + 0.00152104 prot_P62100 [chloroplast] + 0.00138054 prot_P62109 [chloroplast] + 0.00172321 prot_P62113 [chloroplast] → O2, oxygen [chloroplast] + 4 H+, proton [thylakoidLumen] + 2 Plastoquinol-9 [chloroplast] | several | 1.10.3.9 | ATTaz_0_CG10250 and ATTaz_0_CG10360 and ATTaz_0_CG10700 and ATTaz_0_CG10710 and ATTaz_0_CG11200 and ATTaz_0_1G15460 and ATTaz_0_1G42060 and ATTaz_0_1G59500 and ATTaz_0_1G70150 and ATTaz_0_2G13910 and ATTaz_0_2G29660 and ATTaz_0_3G30370 and ATTaz_0_4G14310 and ATTaz_0_5G64940 and AtCg00070 and AtCg00080 and AtCg00220 and AtCg00300 and AtCg00550 and AtCg00560 and AtCg00570 and AtCg00580 and AtCg00690 and AtCg00700 | -
photosystem II | 2 H2O, water [chloroplast] + 4 H+, proton [chloroplast] + 4 Photon [chloroplast] + 2 Plastoquinone-9 [chloroplast] + 0.00851752 prot_G00277 [chloroplast] + 0.00847227 prot_G00279 [chloroplast] + 0.0043989 prot_G00287 [chloroplast] + 0.00585607 prot_G00307 [chloroplast] + 0.00411388 prot_G00566 [chloroplast] + 0.00354605 prot_G00567 [chloroplast] + 0.00334461 prot_G00915 [chloroplast] + 0.00747528 prot_G01159 [chloroplast] + 0.0106272 prot_G01304 [chloroplast] + 0.0170967 prot_G01589 [chloroplast] + 0.00340117 prot_G01624 [chloroplast] + 0.0118793 prot_G01643 [chloroplast] + 0.0266649 prot_G01705 [chloroplast] + 0.0114665 prot_G01724 [chloroplast] + 0.00342562 prot_P56779 [chloroplast] + 0.00150243 prot_P56781 [chloroplast] + 0.0025454 prot_P56782 [chloroplast] + 0.00239724 prot_P56790 [chloroplast] + 0.00163125 prot_P60129 [chloroplast] + 0.00139477 prot_P61839 [chloroplast] + 0.00161446 prot_P62095 [chloroplast] + 0.00152104 prot_P62100 [chloroplast] + 0.00138054 prot_P62109 [chloroplast] + 0.00172321 prot_P62113 [chloroplast] → O2, oxygen [chloroplast] + 4 H+, proton [thylakoidLumen] + 2 Plastoquinol-9 [chloroplast] | several | 1.10.3.9 | ATTaz_0_CG10310 and ATTaz_0_CG10360 and ATTaz_0_CG10570 and ATTaz_0_CG10700 and ATTaz_0_CG11200 and ATTaz_0_1G15460 and ATTaz_0_1G42060 and ATTaz_0_1G59500 and ATTaz_0_1G70150 and ATTaz_0_2G13910 and ATTaz_0_2G29660 and ATTaz_0_3G30370 and ATTaz_0_4G14310 and ATTaz_0_5G64940 and AtCg00070 and AtCg00080 and AtCg00220 and AtCg00300 and AtCg00550 and AtCg00560 and AtCg00570 and AtCg00580 and AtCg00690 and AtCg00700 | -